One subsystem of Roseibacterium-elongatum (paromita98/RECONSTRUCTION-OF-GENOME-SCALE-METABOLIC-MODEL), a genome-scale metabolic model of Roseicyclus elongatus: 6 reactions and 4 genes.

reaction | equation | compartment | EC | gene rule | PMID
S-Adenosyl-L-methionine:L-methionine S-methyltransferase | L-Methionine + S-Adenosyl-L-methionine <-> S-Adenosyl-homocysteine + S-Methyl-L-methionine | cytosol | 2.1.1.12 | - | -
L-methionine methanethiol-lyase (deaminating;2-oxobutanoate-forming) | H2O + L-Methionine -> NH3 + MTTL + 2-Oxobutyrate | cytosol | 4.4.1.11 | NZ_CP004372_1_2791937_2793049 or NZ_CP004372_1_3194939_3193785 or NZ_CP004372_1_3250881_3252128 | -
Selenomethionine methanethiol-lyase (deaminating) | H2O + Selenomethionine <-> NH3 + 2-Oxobutyrate + Methaneselenol | cytosol | 4.4.1.1, 4.2.1.15 | NZ_CP004372_1_2791937_2793049 or NZ_CP004372_1_3194951_3193794 | -
L-methionine methanethiol-lyase | L-Methionine <-> MTTL + 2-Aminobut-2-enoate | cytosol | 4.4.1.11 | NZ_CP004372_1_2791937_2793049 or NZ_CP004372_1_3194939_3193785 or NZ_CP004372_1_3250881_3252128 | -
2-Aminobut-2-enoate aminohydrolase (spontaneous) | H2O + 2-Aminobut-2-enoate -> NH3 + 2-Oxobutyrate | cytosol | 4.4.1.1, 4.2.1.15 | NZ_CP004372_1_2791937_2793049 or NZ_CP004372_1_3194951_3193794 | -
S-Adenosyl-L-methionine:L-methionine S-methyltransferase | S-Adenosyl-L-methionine + Selenomethionine -> S-Adenosyl-homocysteine + Se-Methylselenomethionine | cytosol | 2.1.1.12 | - | -

Genes: NZ_CP004372_1_2791937_2793049, NZ_CP004372_1_3194939_3193785, NZ_CP004372_1_3250881_3252128, NZ_CP004372_1_3194951_3193794

Subsystem: seleno-amino acid detoxification and volatilization I